Transport in an organism or community that the file does not name
Subsystem of AAA044N04 (celawson87/reverseEcology), a genome-scale metabolic model of an organism or community that the file does not name. It holds 5 reactions and 24 genes.
The model file names no subsystems; reactions are grouped by the subsystem or pathway that their identifiers have in BiGG, VMH, KEGG or MetaCyc, so a group may be only a fragment of its pathway.

- NADH [cytosol] + NADP [cytosol] + 2 H+ [extracellular] ⇌ NAD [cytosol] + NADPH [cytosol] + 2 H+ [cytosol]. NAD(P) transhydrogenase (EC 1.6.1.1), encoded by AAA044N04_CDS_1347 and (AAA044N04_CDS_1349 or AAA044N04_CDS_1348).
- 0.5 O2 [cytosol] + 2 H+ [cytosol] + Menaquinol 8 [cytosol] → H2O [cytosol] + 2 H+ [extracellular] + Menaquinone 8 [cytosol]. cytochrome oxidase bd (menaquinol-8: 2 protons), encoded by AAA044N04_CDS_1709 or AAA044N04_CDS_1710.
- NADH [cytosol] + 4.5 H+ [cytosol] + Ubiquinone-8 [cytosol] ⇌ NAD [cytosol] + 3.5 H+ [extracellular] + Ubiquinol-8 [cytosol]. NADH dehydrogenase (ubiquinone-8 & 3.5 protons) (EC 1.6.5.3), encoded by AAA044N04_CDS_2284 and AAA044N04_CDS_2285 and AAA044N04_CDS_2283 and AAA044N04_CDS_2287 and AAA044N04_CDS_2278 and AAA044N04_CDS_2281 and AAA044N04_CDS_2275 and AAA044N04_CDS_2282 and AAA044N04_CDS_2286 and AAA044N04_CDS_2279 and AAA044N04_CDS_2280 and AAA044N04_CDS_2276 and AAA044N04_CDS_2274 and AAA044N04_CDS_2277.
- 0.5 O2 [cytosol] + 2.5 H+ [cytosol] + Ubiquinol-8 [cytosol] → H2O [cytosol] + 2.5 H+ [extracellular] + Ubiquinone-8 [cytosol]. cytochrome oxidase bo3 (ubiquinol-8: 2.5 protons), encoded by unknown genes and AAA044N04_CDS_1710 and AAA044N04_CDS_1709 and unknown gene.
- 0.5 O2 [cytosol] + 6 H+ [cytosol] + 2 Cytochrome c2+ [cytosol] ⇌ H2O [cytosol] + 4 H+ [extracellular] + 2 Cytochrome c3+ [cytosol]. cytochrome-c oxidase (H+/e- = 2) (EC 1.9.3.1), encoded by unknown gene and AAA044N04_CDS_1712 and (AAA044N04_CDS_1705 or AAA044N04_CDS_2216) and (AAA044N04_CDS_1704 or AAA044N04_CDS_2215).